# Cardiolipin Biosynthesis CL(a-13:0/i-13:0/i-19:0/i-13:0)[rac] (SMP0379747)

Organism: Homo sapiens
Category: Metabolite Pathway / Metabolic

## Summary
Cardiolipin (CL) is an important component of the inner mitochondrial membrane where it constitutes about 20% of the total lipid composition. It is essential for the optimal function of numerous enzymes that are involved in mitochondrial energy metabolism (Wikipedia). Cardiolipin biosynthesis occurs mainly in the mitochondria, but there also exists an alternative synthesis route for CDP-diacylglycerol that takes place in the endoplasmic reticulum. This second route may supplement this pathway. All membrane-localized enzymes are coloured dark green in the image. First, dihydroxyacetone phosphate (or glycerone phosphate) from glycolysis is used by the cytosolic enzyme glycerol-3-phosphate dehydrogenase [NAD(+)] to synthesize sn-glycerol 3-phosphate. Second, the mitochondrial outer membrane enzyme glycerol-3-phosphate acyltransferase esterifies an acyl-group to the sn-1 position of sn-glycerol 3-phosphate to form 1-acyl-sn-glycerol 3-phosphate (lysophosphatidic acid or LPA). Third, the enzyme 1-acyl-sn-glycerol-3-phosphate acyltransferase converts LPA into phosphatidic acid (PA or 1,2-diacyl-sn-glycerol 3-phosphate) by esterifying an acyl-group to the sn-2 position of the glycerol backbone. PA is then transferred to the inner mitochondrial membrane to continue cardiolipin synthesis. Fourth, magnesium-dependent phosphatidate cytidylyltransferase catalyzes the conversion of PA into CDP-diacylglycerol. Fifth, CDP-diacylglycerol--glycerol-3-phosphate 3-phosphatidyltransferase synthesizes phosphatidylglycerophosphate (PGP). Sixth, phosphatidylglycerophosphatase and protein-tyrosine phosphatase dephosphorylates PGP to form phosphatidylglycerol (PG). Last, cardiolipin synthase catalyzes the synthesis of cardiolipin by transferring a phosphatidyl group from a second CDP-diacylglycerol to PG. It requires a divalent metal cation cofactor.

## Reactions among these elements
1. Dihydroxyacetone phosphate + NADH => Glycerol 3-phosphate + NAD; catalyst: Glycerol-3-phosphate dehydrogenase [NAD(+)], cytoplasmic (GPD1)
2. Anteisotridecanoyl-CoA + Glycerol 3-phosphate => Coenzyme A + LysoPA(a-13:0/0:0); catalyst: Glycerol-3-phosphate acyltransferase (GPAM)
3. LysoPA(a-13:0/0:0) + Isotridecanoyl-CoA => PA(a-13:0/i-13:0) + Coenzyme A; catalyst: 1-Acyl-sn-glycerol-3-phosphate acyltransferase epsilon (AGPAT5)
4. Cytidine triphosphate + PA(a-13:0/i-13:0) => Pyrophosphate + CDP-DG(a-13:0/i-13:0); catalyst: Phosphatidate cytidylyltransferase 2 (CDS2)
5. CDP-DG(a-13:0/i-13:0) + Glycerol 3-phosphate => PGP(a-13:0/i-13:0) + Cytidine monophosphate; catalyst: CDP-diacylglycerol--glycerol-3-phosphate 3-phosphatidyltransferase, mitochondrial (PGS1)

## Proteins
Glycerol-3-phosphate dehydrogenase [NAD(+)], cytoplasmic (GPD1, P21695); 1-Acyl-sn-glycerol-3-phosphate acyltransferase epsilon (AGPAT5, Q9NUQ2); Phosphatidate cytidylyltransferase 2 (CDS2, O95674); CDP-diacylglycerol--glycerol-3-phosphate 3-phosphatidyltransferase, mitochondrial (PGS1, Q32NB8); Phosphatidylglycerophosphatase and protein-tyrosine phosphatase 1 (PTPMT1, Q8WUK0); Cardiolipin synthase (CRLS1, Q9UJA2); Glycerol-3-phosphate acyltransferase

## Genes in the diagram
GPAM

## Metabolites
Anteisotridecanoyl-CoA; CDP-DG(a-13:0/i-13:0); CDP-DG(i-19:0/i-13:0); Coenzyme A; Cytidine monophosphate; Cytidine triphosphate; Dihydroxyacetone phosphate; Glycerol 3-phosphate; Hydrogen Ion; Isotridecanoyl-CoA; LysoPA(a-13:0/0:0); NAD; NADH; PA(a-13:0/i-13:0); PG(16:0/16:0); PGP(a-13:0/i-13:0); Phosphate; Pyrophosphate; Water

## References
PMID 16678169, PMID 21173190, PMID 22409430, PMID 18238778, PMID 16460752, PMID 24549054, PMID 7772607, PMID 14702039, PMID 17974005